Glycerophospholipid metabolism in Streptococcus pyogenes HKU QMH11M0907901
Subsystem of 1048264.3 (emmamglass/PATHGENN), a genome-scale metabolic model of Streptococcus pyogenes HKU QMH11M0907901. It holds 10 reactions and 9 genes.
The model file names no subsystems; reactions are grouped by the subsystem or pathway that their identifiers have in BiGG, VMH, KEGG or MetaCyc, so a group may be only a fragment of its pathway.
Gene identifiers with a prefix, such as spy:SPy_1964, appear to be sequence matches in KEGG and can belong to other species.

1. CTP:phosphatidate cytidyltransferase (rxn06043_c), EC 2.7.7.41
   CTP + 1,2-diacyl-sn-glycerol 3-phosphate <-> CDP-diacylglycerol + PPi  (cytosol)
   Genes: spy:SPy_1964

2. CDPdiacylglycerol:sn-glycerol-3-phosphate 3-phosphatidyltransferase (rxn06045_c), EC 2.7.8.5
   Glycerol-3-phosphate + CDP-diacylglycerol <-> Phosphatidylglycerophosphate + CMP + H+  (cytosol)
   Genes: spy:SPy_2196

3. Phosphatidylglycerophosphate phosphohydrolase (rxn06080_c), EC 3.1.3.27
   H2O + Phosphatidylglycerophosphate <-> Phosphate + Phosphatidylglycerol  (cytosol)
   Genes: spj:MGAS2096_Spy1585 or bpu:BPUM_2891

4. cardiolipin synthase (rxn07267_c), EC 2.7.8.-
   2 Phosphatidylglycerol <-> Cardiolipin + Glycerol  (cytosol)
   Genes: spm:spyM18_1164

5. Phsophatidyl-L-serine carboxy-lyase (rxn06090_c), EC 4.1.1.65
   ps_BS + H+ <-> Phosphatidylethanolamine + CO2  (cytosol)
   Genes: lbj:LBJ_1632

6. Glycerophosphodiester phosphodiesterase (Glycerophosphoethanolamine) (rxn29959_c), EC 3.1.4.2, 3.1.4.46
   Glycerophosphoethanolamine + H2O -> Aminoethanol + H+ + Glycerol-3-phosphate  (cytosol)
   Genes: sph:MGAS10270_Spy0706

7. 1.1.1.8-RXN (rxn37873_c), EC 1.1.1.94
   Glycerol-3-phosphate + NAD <-> NADH + H+ + Glycerone-phosphate  (cytosol)
   Genes: spy:SPy_0226

8. Glycerol-3-Phosphate Dehydrogenase (Nad(P)+)-(Nadp) (rxn31786_c), EC 1.1.1.94
   NADP + Glycerol-3-phosphate <-> NADPH + H+ + Glycerone-phosphate  (cytosol)
   Genes: spy:SPy_0226

9. Glycerol-3-Phosphate Oxidase (rxn35164_c), EC 1.1.3.21
   O2 + Glycerol-3-phosphate -> H2O2 + Glycerone-phosphate  (cytosol)
   Genes: spj:MGAS2096_Spy1403

10. Sn-Glycero-3-Phosphocholine Glycerophosphohydrolase (rxn33398_c), EC 3.1.4.2, 3.1.4.46
   Glycerophosphocholine + H2O -> Choline + H+ + Glycerol-3-phosphate  (cytosol)
   Genes: sph:MGAS10270_Spy0706